Pathway: Aminobenzoate degradation - Vibrio parahaemolyticus O1:K33 CDC_K4557
KEGG pathway vpk00627
Organism: Vibrio parahaemolyticus O1:K33 CDC_K4557 (Prokaryotes > Bacteria > other Gammaproteobacteria > Vibrio)
Projected from a reference pathway through KEGG orthologs, so not all of it need apply to this organism.
Class: Metabolism > Xenobiotics biodegradation and metabolism

Reactions
Benzoyl phosphate => Benzoate. Benzoyl phosphate + H2O <=> Benzoate + Orthophosphate (R01421, EC 3.6.1.7). Catalysed by acylphosphatase: M636_13930.
Phenol => 4-Hydroxybenzoate. 4-Hydroxybenzoate <=> Phenol + CO2 (R01238, EC 4.1.1.61). Catalysed by flavin prenyltransferase: M636_20180.

Compounds on the reference map, across all species
Catechol; Anthranilate; Phenol; 4-Hydroxybenzoate; Benzoate; 2,3-Dihydroxybenzoate; 3,4-Dihydroxybenzoate; Benzaldehyde; Aniline; p-Benzoquinone; Benzoyl-CoA; Hydroquinone; 4-Aminobenzoate; 3-Hydroxyanthranilate; 4-Hydroxybenzaldehyde; 4-Hydroxy-3-methoxy-benzaldehyde; 4-Nitrophenol; Crotonoyl-CoA; 1,2,3-Trihydroxybenzene; (S)-3-Hydroxybutanoyl-CoA; Gallate; o-Methoxyphenol; (R)-Mandelate; (S)-Mandelate; 2-Aminophenol; alpha-Oxo-benzeneacetic acid; Phloroglucinol; 2-Maleylacetate; 4-Nitrocatechol; Anthraniloyl-CoA; 4-Hydroxyaniline; Hydroxylaminobenzene; Phenolic phosphate; Benzene-1,2,4-triol; 4-Hydroxybenzoyl-CoA; (S)-4-Hydroxymandelate; 4-Nitrophenyl phosphate; 4-Hydroxyphenylglyoxylate; 2-Pyrone-4,6-dicarboxylate; 2-Aminomuconate semialdehyde; (1E)-4-Oxobut-1-ene-1,2,4-tricarboxylate; 4-Carboxy-2-hydroxymuconate semialdehyde; 2-Amino-5-oxocyclohex-1-enecarbonyl-CoA; 3-O-Methylgallate; Benzoyl phosphate; Vanillyl alcohol; 4-Aminobenzenesulfonate; Terephthalate; Parathion; Aminoparathion; Paraoxon; Diethylthiophosphoric acid; Diethylphosphoric acid; Vanillate; 4-Carboxy-4'-sulfoazobenzene; 4-Sulfocatechol; 3-Sulfomuconate; 4-Sulfolactone; Dihydrophloroglucinol; Nitrobenzene; Nitrosobenzene; 2-Hydroxy-1,4-benzoquinone; (R)-Mandelamide; 1,4-Cyclohexanedione; Benzonitrile; Benzamide; Syringic acid; 3-Nitrophenol; 3-Hydroxyaminophenol; Aminohydroquinone; Phenylboronic acid; o-Nitrobenzoate; o-Hydroxylaminobenzoate; Cyclopropanecarboxylate; Cyclopropanecarboxyl-CoA; 3-Hydroxy-5-oxohexanoate; 3-Hydroxy-5-oxohexanoyl-CoA; Thiobenzamide; Thiobenzamide S-oxide; Thiobenzamide S,S-dioxide; 5-Carboxyvanillic acid; 4-Carboxy-2-hydroxy-6-methoxy-6-oxohexa-2,4-dienoate; 5,5'-Dehydrodivanillate; 2,2',3-Trihydroxy-3'-methoxy-5,5'-dicarboxybiphenyl; 4-[2-(5-Carboxy-2-hydroxy-3-methoxyphenyl)-2-oxoethylidene]-2-hydroxy-2-pentenedioate; 4-Aminocatechol

Related pathways
Benzoate degradation; Tryptophan metabolism
